Sesquiterpenoid and triterpenoid biosynthesis - Burkholderia pseudomallei K96243
KEGG pathway bps00909
Organism: Burkholderia pseudomallei K96243 (Prokaryotes > Bacteria > Betaproteobacteria > Burkholderia)
The steps and any description are KEGG's general ones. This genome's genes are matched to them by orthology.
Class: Metabolism > Metabolism of terpenoids and polyketides

[Reactions]
trans,trans-Farnesyl diphosphate => Presqualene diphosphate. 2 trans,trans-Farnesyl diphosphate <=> Diphosphate + Presqualene diphosphate (R00702, EC 2.5.1.21). Catalysed by farnesyl-diphosphate farnesyltransferase: BPSS0232.
Presqualene diphosphate => Squalene. Presqualene diphosphate + NADPH + H+ <=> Diphosphate + Squalene + NADP+ (R02872, EC 2.5.1.21). Catalysed by farnesyl-diphosphate farnesyltransferase: BPSS0232.
Squalene <=> Diploptene (R07322, EC 5.4.99.17). Catalysed by squalene-hopene/tetraprenyl-beta-curcumene cyclase: shc (BPSS2339).
Squalene => Diplopterol. Squalene + H2O <=> Diplopterol (R07323, EC 4.2.1.129). Catalysed by squalene-hopene/tetraprenyl-beta-curcumene cyclase: shc.
